One subsystem of Lactobacillus rhamnosus strain R709 (Tjmoutinho/Lactobacillus), a genome-scale metabolic model of Lacticaseibacillus rhamnosus: 3 reactions and 4 genes.
The model file names no subsystems; reactions are grouped by the subsystem or pathway that their identifiers have in BiGG, VMH, KEGG or MetaCyc, so a group may be only a fragment of its pathway.

reaction | equation | compartment | EC | gene rule | PMID
ATP:acetate phosphotransferase | ATP + Acetate <=> ADP + Acetylphosphate | cytosol | 2.7.2.1, 2.7.2.15 | 47715_._276_._peg_._1949 or 47715_._276_._peg_._267 | -
acetyl-CoA:phosphate acetyltransferase | Phosphate + Acetyl-CoA <=> CoA + Acetylphosphate | cytosol | 2.3.1.8 | 47715_._276_._peg_._1113 | -
L-arginine:taurine amidinotransferase | L-Arginine + Taurine <=> Ornithine + Taurocyamine | cytosol | 2.1.4.1 | 47715_._276_._peg_._2885 | -

Subsystem: Taurine and hypotaurine metabolism